Path2Models BMID000000141446: Porphyrin and chlorophyll metabolism
Organism: Yersinia pseudotuberculosis serotype O:1b (strain IP 31758)
22 reactions and 34 genes.
The model assigns no subsystems; reactions are grouped by the KEGG pathway of their KEGG reaction, so a group may be only a fragment of its pathway. Arrows are two-way because the pipeline did not curate directions.

1. protoheme IX farnesyltransferase, EC 2.5.1.-
   H2O + heme b + Farnesyl diphosphate ⇌ diphosphate(3-) + ferroheme o  (intracellular)
   Genes: YpsIP31758_3102 or MetaCyc_GH71_3182_MONOMER

2. L-glutamate:tRNA(Glu) ligase (AMP-forming), EC 6.1.1.17, 6.1.1.24
   ATP + L-glutamate + tRNA(Glu) ⇌ diphosphate(3-) + AMP + L-glutamyl-tRNA(Glu)  (intracellular)
   Genes: YpsIP31758_1325 or MetaCyc_GH71_1360_MONOMER

3. L-glutamate-semialdehyde: NADP+ oxidoreductase(L-glutamyl-tRNA(Glu)-forming), EC 1.2.1.70
   H(+) + NADPH + L-glutamyl-tRNA(Glu) ⇌ (S)-4-amino-5-oxopentanoic acid zwitterion + NADP(+) + tRNA(Glu)  (intracellular)
   Genes: YpsIP31758_2067 or MetaCyc_GH71_2114_MONOMER

4. (S)-4-Amino-5-oxopentanoate 4,5-aminomutase, EC 5.4.3.8
   5-aminolevulinate ⇌ (S)-4-amino-5-oxopentanoic acid zwitterion  (intracellular)
   Genes: YpsIP31758_3330 or MetaCyc_GH71_3418_MONOMER

5. protoheme ferro-lyase (protoporphyrin-forming), EC 4.99.1.1
   2 H(+) + heme b ⇌ Fe(2+) + Protoporphyrin  (intracellular)
   Genes: YpsIP31758_3053 or MetaCyc_GH71_3132_MONOMER

6. Fe(II):oxygen oxidoreductase, EC 1.16.3.1
   4 H(+) + 4 Fe(2+) + dioxygen ⇌ 4 Fe(3+) + 2 H2O  (intracellular)
   Genes: YpsIP31758_2341

7. S-Adenosyl-L-methionine:uroporphyrin-III C-methyltransferase, EC 4.99.1.4
   H(+) + 2 H(+) + siroheme ⇌ Fe(2+) + sirohydrochlorin  (intracellular)
   Genes: YpsIP31758_3305 or YpsIP31758_3959 or MetaCyc_GH71_2111_MONOMER

8. S-Adenosyl-L-methionine:uroporphyrin-III C-methyltransferase, EC 1.3.1.76, 2.1.1.107
   H(+) + NADH(2-) + sirohydrochlorin ⇌ NAD(+) + dihydrosirohydrochlorin  (intracellular)
   Genes: YpsIP31758_3305 or YpsIP31758_3959

9. S-adenosyl-L-methionine:uroporphyrin-III C-methyltransferase, EC 2.1.1.107
   H(+) + 2 S-adenosyl-L-homocysteine + dihydrosirohydrochlorin ⇌ 2 S-adenosyl-L-methionine + uroporphyrinogen III(8-)  (intracellular)
   Genes: YpsIP31758_0196 or YpsIP31758_3305 or YpsIP31758_3959

10. coproporphyrinogen-III:S-adenosyl-L-methionine oxidoreductase(decarboxylating), EC 1.3.99.22
   2 CO(2) + 2 5'-deoxyadenosine + protoporphyrinogen(2-) + 2 L-methionine zwitterion ⇌ 2 S-adenosyl-L-methionine + coproporphyrinogen III(4-)  (intracellular)
   Genes: YpsIP31758_0024 or YpsIP31758_0825 or YpsIP31758_3797 or YpsIP31758_1280 or MetaCyc_GH71_843_MONOMER or MetaCyc_GH71_3895_MONOMER or MetaCyc_GH71_27_MONOMER

11. Coproporphyrinogen:oxygen oxidoreductase(decarboxylating), EC 1.3.3.3
   2 H(+) + dioxygen + coproporphyrinogen III(4-) ⇌ 2 CO(2) + 2 H2O + protoporphyrinogen(2-)  (intracellular)
   Genes: YpsIP31758_1280 or YpsIP31758_0024 or YpsIP31758_0825 or YpsIP31758_3797 or MetaCyc_GH71_843_MONOMER or MetaCyc_GH71_3895_MONOMER or MetaCyc_GH71_1313_MONOMER

12. Uroporphyrinogen-III carboxy-lyase, EC 4.1.1.37
   4 H(+) + uroporphyrinogen III(8-) ⇌ 4 CO(2) + coproporphyrinogen III(4-)  (intracellular)
   Genes: YpsIP31758_3849 or MetaCyc_GH71_3948_MONOMER

13. Uroporphyrinogen I carboxy-lyase, EC 4.1.1.37
   4 H(+) + uroporphyrinogen I ⇌ 4 CO(2) + coproporphyrinogen I  (intracellular)
   Genes: YpsIP31758_3849 or MetaCyc_GH71_3948_MONOMER

14. protoporphyrinogen IX:menaquinone oxidoreductase, EC 1.3.5.3
   Protoporphyrin + 3 Menaquinol ⇌ protoporphyrinogen(2-) + 3 Menaquinone  (intracellular)
   Genes: YpsIP31758_0287

15. protoporphyrinogen-IX:oxygen oxidoreductase, EC 1.3.3.4
   3 hydrogen peroxide + Protoporphyrin ⇌ protoporphyrinogen(2-) + 3 dioxygen  (intracellular)
   Genes: YpsIP31758_0287 or MetaCyc_GH71_297_MONOMER

16. Hydroxymethylbilane hydro-lyase(cyclizing), EC 4.2.1.75
   H2O + uroporphyrinogen III(8-) ⇌ preuroporphyrinogen(8-)  (intracellular)
   Genes: YpsIP31758_0197

17. porphobilinogen:(4-[2-carboxyethyl]-3-[carboxymethyl]pyrrol-2-yl)methyltransferase (hydrolysing), EC 2.5.1.61, 4.2.1.24, 4.3.1.8
   H2O + 4 porphobilinogen(1-) ⇌ 4 NH4(+) + preuroporphyrinogen(8-)  (intracellular)
   Genes: YpsIP31758_0198

18. NADH:cob(III)alamine oxidoreductase, EC 1.16.1.3
   H(+) + 2 H2O + NAD(+) + 2 cob(II)alamin ⇌ 2 H(+) + NADH(2-) + 2 hydroxocobalamin  (intracellular)
   Genes: YpsIP31758_0281

19. 5-aminolevulinate hydro-lyase (adding 5-aminolevulinate and cyclizing; porphobilinogen-forming), EC 4.2.1.24
   H(+) + 2 H2O + porphobilinogen(1-) ⇌ 2 5-aminolevulinate  (intracellular)
   Genes: YpsIP31758_0278 or MetaCyc_GH71_288_MONOMER

20. ATP:cob(I)yrinic acid-a,c-diamide Cobeta-adenosyltransferase, EC 2.5.1.17
   H(+) + ATP + Cob(I)yrinate a,c diamide ⇌ adenosylcob(III)yrinate a,c-diamide + triphosphate(4-)  (intracellular)
   Genes: YpsIP31758_1927

21. ATP:cobinamide Cobeta-adenosyltransferase, EC 2.5.1.17
   H(+) + cob(I)inamide + ATP ⇌ triphosphate(4-) + adenosylcobinamide  (intracellular)
   Genes: YpsIP31758_1927 or MetaCyc_GH71_1972_MONOMER

22. ATP:cob(I)alamin Co-beta-adenosyltransferase, EC 2.5.1.17
   H(+) + ATP + cob(I)alamin ⇌ triphosphate(4-) + adenosylcobalamin  (intracellular)
   Genes: MetaCyc_GH71_1972_MONOMER

Genes: YpsIP31758_0024, YpsIP31758_0825, YpsIP31758_3797, YpsIP31758_1280, MetaCyc_GH71_843_MONOMER, MetaCyc_GH71_3895_MONOMER, MetaCyc_GH71_27_MONOMER, YpsIP31758_0281, MetaCyc_GH71_1313_MONOMER, YpsIP31758_3102, MetaCyc_GH71_3182_MONOMER, YpsIP31758_3053, MetaCyc_GH71_3132_MONOMER, YpsIP31758_2341, YpsIP31758_3849, MetaCyc_GH71_3948_MONOMER, YpsIP31758_0197, YpsIP31758_0196, YpsIP31758_3305, YpsIP31758_3959, YpsIP31758_0198, YpsIP31758_0278, MetaCyc_GH71_288_MONOMER, YpsIP31758_3330, MetaCyc_GH71_3418_MONOMER, YpsIP31758_2067, MetaCyc_GH71_2114_MONOMER, YpsIP31758_1325, MetaCyc_GH71_1360_MONOMER, MetaCyc_GH71_2111_MONOMER, YpsIP31758_1927, MetaCyc_GH71_1972_MONOMER, YpsIP31758_0287, MetaCyc_GH71_297_MONOMER